One subsystem of AGORA2 Escherichia coli O7 K1 str CE10, a genome-scale metabolic model of Escherichia coli O7 K1 str CE10, version 2.01: 3 reactions and 2 genes.

1. 6, 7-Dihydropteridine Reductase, EC 1.5.1.34
   6,7-dihydrobiopterin + H+ + NADH → NAD+ + 5,6,7,8-tetrahydrobiopterin  (cytosol)
   Genes: CE10_RS02955
   MetaNetX MNXR97436

2. GTP Cyclohydrolase I, EC 3.5.4.16
   GTP + H2O → 7,8-dihydroneopterin 3-triphosphate(4-) + Formate + H+  (cytosol)
   Genes: 1072459.4.2560_1.peg
   Rhea 17476; KEGG R00424; MetaNetX MNXR100453

3. NADPH:6, 7-Dihydropteridine Oxidoreductase Ec:1.5.1.34
   6,7-dihydrobiopterin + H+ + NADPH → NADP+ + 5,6,7,8-tetrahydrobiopterin  (cytosol)
   Genes: CE10_RS02955
   MetaNetX MNXR105334

Subsystem: Tetrahydrobiopterin metabolism